KBase model GCF_000695235.1: Amino sugar and nucleotide sugar metabolism
Organism: Streptomyces noursei
14 reactions and 26 genes.
The model file names no subsystems; reactions are grouped by the subsystem or pathway that their identifiers have in BiGG, VMH, KEGG or MetaCyc, so a group may be only a fragment of its pathway.

- H2O + N-Acetyl-D-glucosamine 6-phosphate <-> Acetate + D-Glucosamine phosphate in the cytosol. N-Acetyl-D-glucosamine-6-phosphate amidohydrolase (EC 3.5.1.25), encoded by DC74_RS23485.
- H2O + D-Glucosamine phosphate -> NH3 + D-fructose-6-phosphate in the cytosol. D-glucosamine-6-phosphate aminohydrolase (ketol isomerizing) (EC 3.5.99.6), encoded by DC74_RS26455 or DC74_RS32970.
- D-Glucosamine1-phosphate <-> D-Glucosamine phosphate in the cytosol. D-Glucosamine 1-phosphate 1,6-phosphomutase (EC 5.4.2.10), encoded by DC74_RS18570.
- NADP + UDP-MurNAc <-> NADPH + H+ + UDP-N-acetylglucosamine enolpyruvate in the cytosol. UDP-N-acetylmuramate:NADP+ oxidoreductase (EC 1.1.1.158, 1.3.1.98), encoded by DC74_RS18830.
- UDP-N-acetylglucosamine + Phosphoenolpyruvate <-> Phosphate + UDP-N-acetylglucosamine enolpyruvate in the cytosol. Phosphoenolpyruvate:UDP-N-acetyl-D-glucosamine 1-carboxyvinyl-transferase (EC 2.5.1.7), encoded by DC74_RS29670 and DC74_RS16610.
- H2O + Chitobiose -> 2 N-Acetyl-D-glucosamine in the cytosol. chitobiose N-acetylglucosaminohydrolase (EC 3.2.1.52), encoded by DC74_RS06385 and DC74_RS26450 and DC74_RS15800 and DC74_RS16575 and DC74_RS24805.
- Acetyl-CoA + D-Glucosamine1-phosphate -> CoA + H+ + N-Acetyl-D-glucosamine1-phosphate in the cytosol. Acetyl-CoA:D-glucosamine-1-phosphate N-acetyltransferase (EC 2.3.1.157), encoded by DC74_RS17010 and DC74_RS17490.
- UTP + N-Acetyl-D-glucosamine1-phosphate <-> PPi + UDP-N-acetylglucosamine in the cytosol. UTP:N-acetyl-alpha-D-glucosamine-1-phosphate uridylyltransferase (EC 2.7.7.23), encoded by DC74_RS17490 and DC74_RS17010.
- H2O + UDP-N-acetylglucosamine -> UDP + N-Acetyl-D-mannosamine in the cytosol. UDP-N-acetyl-D-glucosamine 2-epimerase (EC 3.2.1.183, 5.1.3.14), encoded by DC74_RS35755.
- H2O + Phosphoenolpyruvate + N-Acetyl-D-mannosamine -> Phosphate + Neu5Ac in the cytosol. phosphoenolpyruvate:N-acetyl-D-mannosamine C-(1-carboxyvinyl)transferase (phosphate-hydrolysing, 2-carboxy-2-oxoethyl-forming) (EC 2.5.1.56, 4.1.3.19), encoded by DC74_RS24905.
- CTP + Neu5Ac -> PPi + H+ + CMP-N-acetylneuraminate in the cytosol. CTP:N-acetylneuraminate cytidylyltransferase (EC 2.7.7.43), encoded by DC74_RS24900.
- ATP + N-Acetyl-D-mannosamine <-> ADP + H+ + N-Acetylmannosamine 6-phosphate in the cytosol. ATP:N-acyl-D-mannosamine 6-phosphotransferase (EC 2.7.1.60), encoded by DC74_RS29730.
- UDP-N-acetylglucosamine <-> UDP-N-acetyl-D-galactosamine in the cytosol. UDP-N-acetyl-D-glucosamine 4-epimerase (EC 5.1.3.2, 5.1.3.7), encoded by DC74_RS05500 and DC74_RS16755 and DC74_RS11650 and DC74_RS27235 and DC74_RS25200 and DC74_RS17555 and DC74_RS38065 and DC74_RS00365.
- UDP-N-acetylglucosamine <-> UDP-N-acetyl-D-mannosamine in the cytosol. UDP-N-acetyl-D-glucosamine 2-epimerase (EC 5.1.3.14), encoded by DC74_RS35755.

Genes: DC74_RS24900, DC74_RS35755, DC74_RS05500, DC74_RS16755, DC74_RS11650, DC74_RS27235, DC74_RS25200, DC74_RS17555, DC74_RS38065, DC74_RS00365, DC74_RS23485, DC74_RS24905, DC74_RS29730, DC74_RS26455, DC74_RS32970, DC74_RS18830, DC74_RS29670, DC74_RS16610, DC74_RS06385, DC74_RS26450, DC74_RS15800, DC74_RS16575, DC74_RS24805, DC74_RS17010, DC74_RS17490, DC74_RS18570